One subsystem of AGORA2 Enterobacter timonensis DSM 101775, a genome-scale metabolic model of Enterobacter timonensis DSM 101775, version 2.01: 21 reactions and 20 genes.

1. L-aspartate oxidase, EC 1.4.3.16
   L-aspartate + H2O + O2 → Hydrogen peroxide + Ammonium + Oxaloacetate  (cytosol)
   Genes: BN3796_RS19615

2. L-aspartate oxidase, EC 1.4.3.16
   L-aspartate + Fumarate → H+ + Iminoaspartate + Succinate  (cytosol)

3. quinolinate synthase, EC 4.1.99.-
   Dihydroxyacetone phosphate + Iminoaspartate → 2 H2O + phosphate + quinolinate(2-)  (cytosol)
   Genes: BN3796_RS11185

4. Nicotinate-Nucleotide Diphosphorylase (Carboxylating), EC 2.4.2.19
   2 H+ + 5-Phospho-alpha-D-ribose 1-diphosphate + quinolinate(2-) → CO2 + Nicotinate D-ribonucleotide + Diphosphate  (cytosol)
   Genes: BN3796_RS08855

5. Nicotinate-Nucleotide Adenylyltransferase, EC 2.7.7.1, 2.7.7.18
   ATP + H+ + Nicotinate D-ribonucleotide → Deamino-NAD+ + Diphosphate  (cytosol)
   Genes: BN3796_RS10775

6. NAD synthase (nh3), EC 6.3.1.5, 6.3.5.1
   ATP + Deamino-NAD+ + Ammonium → AMP + H+ + NAD+ + Diphosphate  (cytosol)
   Genes: BN3796_RS13380

7. Nicotinate-nucleotide dimethylbenzimidazole phosphoribosyltransferase, EC 2.4.2.21
   5,6-Dimethylbenzimidazole + Nicotinate D-ribonucleotide → N1-(5-Phospho-alpha-D-ribosyl)-5,6-dimethylbenzimidazole + H+ + Nicotinate  (cytosol)

8. nicotinic acid mononucleotide pyrophosphorylase, EC 6.3.4.21
   ATP + H2O + Nicotinate + 5-Phospho-alpha-D-ribose 1-diphosphate → ADP + Nicotinate D-ribonucleotide + phosphate + Diphosphate  (cytosol)
   Genes: BN3796_RS12290

9. Nicotinate D-Ribonucleotide Phosphohydrolase, EC 3.1.3.-, 3.1.3.5
   H2O + Nicotinate D-ribonucleotide → Nicotinate D-ribonucleoside + phosphate  (cytosol)
   Genes: BN3796_RS10365 or BN3796_RS05530 or (BN3796_RS00865 or BN3796_RS19230 or BN3796_RS05530)

10. nucleotide phosphatase, EC 2.4.2.1
   H+ + Nicotinate + alpha-D-Ribose 1-phosphate ⇌ Nicotinate D-ribonucleoside + phosphate  (cytosol)
   Genes: BN3796_RS08295

11. Nicotinamide-D-Ribonucleotide Amidohydrolase, EC 3.5.1.42
   H2O + NMN ⇌ Ammonium + Nicotinate D-ribonucleotide  (cytosol)
   Genes: BN3796_RS05915 or BN3796_RS05750

12. NAPRTase, EC 2.4.2.11
   H+ + Nicotinate + 5-Phospho-alpha-D-ribose 1-diphosphate → Nicotinate D-ribonucleotide + Diphosphate  (cytosol)
   Genes: BN3796_RS12290

13. L-aspartate oxidase, EC 1.4.3.16
   L-aspartate + O2 → Hydrogen peroxide + H+ + Iminoaspartate  (cytosol)
   Genes: BN3796_RS19615

14. NAD diphosphatase, EC 3.6.1.22, 3.6.1.9
   H2O + NAD+ → AMP + 2 H+ + NMN  (cytosol)
   Genes: BN3796_RS02270

15. nicotinamide-nucleotide adenylyltransferase, EC 2.7.7.1, 2.7.7.18
   ATP + H+ + NMN → NAD+ + Diphosphate  (cytosol)
   Genes: BN3796_RS08320 or BN3796_RS10775

16. NMN phosphatase, EC 3.1.3.2
   ADP + H+ + NMN → ATP + N-Ribosylnicotinamide  (cytosol)
   Genes: BN3796_RS08320

17. Purine-Nucleoside Phosphorylase, EC 2.4.2.-, 2.4.2.1
   phosphate + N-Ribosylnicotinamide ⇌ H+ + Nicotinamide + alpha-D-Ribose 1-phosphate  (cytosol)
   Genes: BN3796_RS08295

18. nicotinamidase, EC 3.5.1.19
   H2O + Nicotinamide → Nicotinate + Ammonium  (cytosol)
   Genes: BN3796_RS13255

19. NAD Kinase, EC 2.7.1.23
   ATP + NAD+ → ADP + H+ + NADP+  (cytosol)
   Genes: BN3796_RS06330

20. NAD kinase (dTTP), EC 2.7.1.23
   dTTP + NAD+ → dTDP + H+ + NADP+  (cytosol)
   Genes: BN3796_RS06330

21. NAD(P) transhydrogenase (B-specific), EC 1.6.1.1
   NAD+ + NADPH ⇌ NADH + NADP+  (cytosol)
   Genes: BN3796_RS00045 or BN3796_RS14070 or BN3796_RS14065 or BN3796_RS14065

Genes: BN3796_RS19615, BN3796_RS02270, BN3796_RS06330, BN3796_RS13380, BN3796_RS12290, BN3796_RS08320, BN3796_RS10775, BN3796_RS13255, BN3796_RS08855, BN3796_RS08295, BN3796_RS10365, BN3796_RS05530, BN3796_RS00865, BN3796_RS19230, BN3796_RS11185, BN3796_RS00045, BN3796_RS14070, BN3796_RS14065, BN3796_RS05915, BN3796_RS05750

Subsystem: NAD metabolism